NT5049 (franciscozorrilla/melanie_screen_GEMs): Tyrosine metabolism
Organism: an organism or community that the file does not name
4 reactions and 1 gene.
The model file names no subsystems; reactions are grouped by the subsystem or pathway that their identifiers have in BiGG, VMH, KEGG or MetaCyc, so a group may be only a fragment of its pathway.

- H2O + Nicotinamide adenine dinucleotide + 2-Hydroxy-5-carboxymethylmuconate-Semialdehyde => 2 H+ + Nicotinamide adenine dinucleotide - reduced + 5-Carboxymethyl-2-hydroxymuconate in the cytosol. 4 carboxy 2 hydroxymuconate 6 semialdehyde dehydrogenase (EC 1.2.1.60), no gene assigned.
- 5-Carboxymethyl-2-hydroxymuconate => 5-Carboxy-2-oxohept-3-enedioate in the cytosol. 5 carboxymethyl 2 hydroxymuconate delta isomerase (EC 5.3.3.10), no gene assigned.
- 2-Hydroxyhepta-2-4-dienedioate <=> 2-Oxohept-3-ene-1,7-dioate in the cytosol. 2-hydroxyhepta-2,4-diene-1,7-dioate isomerase, encoded by NZ_LR699004_1_1707.
- H2O + 2-Oxohept-3-ene-1,7-dioate => 2,4-Dihydroxyhept-2-enedioate in the cytosol. 2-oxo-hept-3-ene-1,7-dioate hydratase (EC 4.2.1.-), no gene assigned.